One subsystem of 2702.148 (emmamglass/bacterialvaginosis_interactions), a genome-scale metabolic model of Gardnerella vaginalis: 34 reactions and 6 genes.
The model file names no subsystems; reactions are grouped by the subsystem or pathway that their identifiers have in BiGG, VMH, KEGG or MetaCyc, so a group may be only a fragment of its pathway.
Gene identifiers with a prefix, such as gva:HMPREF0424_0812, appear to be sequence matches in KEGG and can belong to other species.

1. Acyl-Coenzyme A Ligase, EC 6.2.1.3
   Palmitate + ATP + CoA -> Palmitoyl-CoA + PPi + AMP + H+  (cytosol)
   Genes: gva:HMPREF0424_0812 or gva:HMPREF0424_0860 or gva:HMPREF0424_0949

2. [Acyl-Carrier-Protein] Acetyltransferase
   CoA + H+ + hexadecanoyl-acp <-> Palmitoyl-CoA + ACP  (cytosol)

3. 3-oxoacyl-[acyl-carrier-protein] synthase, EC 2.3.1.179, 2.3.1.180, 2.3.1.41
   Myristoyl-ACP + Malonyl-acyl-carrierprotein- <-> 3-oxohexadecanoyl-acp + ACP + CO2  (cytosol)
   Genes: gva:HMPREF0424_1197

4. (3R)-3-Hydroxypalmitoyl-[acyl-carrier-protein]:NADP+ oxidoreductase, EC 1.1.1.100, 2.3.1.85, 2.3.1.86
   R-3-hydroxypalmitoyl-acyl-carrierprotein- + NADP + 2 H+ <-> NADPH + 3-oxohexadecanoyl-acp  (cytosol)
   Genes: gva:HMPREF0424_1197

5. Acetoacetyl-[Acyl-Carrier Protein] Synthase, EC 2.3.1.179, 2.3.1.180, 2.3.1.41
   Acetyl-ACP + Malonyl-acyl-carrierprotein- <-> Acetoacetyl-ACP + CO2 + ACP  (cytosol)
   Genes: gva:HMPREF0424_1197

6. (3R)-3-Hydroxybutanoyl-[acyl-carrier protein]:NADP+ oxidoreductase, EC 1.1.1.100, 2.3.1.85, 2.3.1.86
   (R)-3-Hydroxybutanoyl-[acyl-carrier protein] + NADP <-> NADPH + Acetoacetyl-ACP  (cytosol)
   Genes: gva:HMPREF0424_1197

7. 3-Oxoacyl-[Acyl-Carrier-Protein] Synthase Homolog, EC 2.3.1.-, 2.3.1.179, 2.3.1.41
   hexadecanoyl-acp + H+ + Malonyl-acyl-carrierprotein- <-> 3-Oxostearoyl-[acp] + CO2 + ACP  (cytosol)
   Genes: gva:HMPREF0424_1197

8. Beta-Ketoacyl-Acp Synthetase, EC 2.3.1.179, 2.3.1.180, 2.3.1.41
   Dodecanoyl-ACP + Malonyl-acyl-carrierprotein- <-> CO2 + 3-oxotetradecanoyl-acp + ACP  (cytosol)
   Genes: gva:HMPREF0424_1197

9. 3-Oxo-Meristoyl-[Acyl-Carrier Protein] Reductase, EC 1.1.1.100, 2.3.1.85, 2.3.1.86
   HMA + NADP <-> 3-oxotetradecanoyl-acp + NADPH  (cytosol)
   Genes: gva:HMPREF0424_1197

10. 3-oxo-dodecanoyl-[acyl-carrier protein] synthase, EC 2.3.1.179, 2.3.1.180, 2.3.1.41
   Decanoyl-ACP + Malonyl-acyl-carrierprotein- <-> CO2 + 3-oxododecanoyl-acp + ACP  (cytosol)
   Genes: gva:HMPREF0424_1197

11. 3-Oxo-Dodecanoyl-[Acyl-Carrier Protein] Reductase, EC 1.1.1.100, 2.3.1.85, 2.3.1.86
   D-3-Hydroxydodecanoyl-[acp] + NADP <-> 3-oxododecanoyl-acp + NADPH  (cytosol)
   Genes: gva:HMPREF0424_1197

12. FabD, EC 2.3.1.39, 2.3.1.85, 2.3.1.86
   Malonyl-CoA + H+ + ACP <-> CoA + Malonyl-acyl-carrierprotein-  (cytosol)
   Genes: gva:HMPREF0424_1197

13. 3-oxo-decanoyl-[acyl-carrier protein] synthase, EC 2.3.1.179, 2.3.1.180, 2.3.1.41
   Octanoyl-ACP + Malonyl-acyl-carrierprotein- <-> 3-oxodecanoyl-acp + CO2 + ACP  (cytosol)
   Genes: gva:HMPREF0424_1197

14. (3R)-3-Hydroxydecanoyl-[acyl-carrier-protein]:NADP+ oxidoreductase, EC 1.1.1.100, 2.3.1.85, 2.3.1.86
   (R)-3-Hydroxydecanoyl-[acyl-carrier protein] + NADP <-> NADPH + H+ + 3-oxodecanoyl-acp  (cytosol)
   Genes: gva:HMPREF0424_1197

15. 3-oxoacyl-[acyl-carrier-protein] synthase III, beta-ketoacyl-ACP synthase III / 3-ketoacyl-acyl carrier protein synthase III (KAS III), EC 2.3.1.179, 2.3.1.180, 2.3.1.38
   Acetyl-CoA + ACP <-> CoA + Acetyl-ACP  (cytosol)
   Genes: gva:HMPREF0424_1197

16. 3-oxo-hexanoyl-[acyl-carrier protein] synthase, EC 2.3.1.179, 2.3.1.180, 2.3.1.41
   Butyryl-ACP + Malonyl-acyl-carrierprotein- <-> 3-Oxohexanoyl-[acp] + CO2 + ACP  (cytosol)
   Genes: gva:HMPREF0424_1197

17. 3-Hydroxyhexanoyl-[Acyl-Carrier Protein] Reductase, EC 1.1.1.100, 2.3.1.85, 2.3.1.86
   NADP + D-3-Hydroxyhexanoyl-[acp] <-> NADPH + 3-Oxohexanoyl-[acp]  (cytosol)
   Genes: gva:HMPREF0424_1197

18. 3-oxo-octanoyl-[acyl-carrier protein] synthase, EC 2.3.1.179, 2.3.1.180, 2.3.1.41
   H+ + Hexanoyl-ACP + Malonyl-acyl-carrierprotein- <-> CO2 + 3-oxooctanoyl-acp + ACP  (cytosol)
   Genes: gva:HMPREF0424_1197

19. (3R)-3-Hydroxyoctanoyl-[acyl-carrier-protein]:NADP+ oxidoreductase, EC 1.1.1.100, 2.3.1.85, 2.3.1.86
   (R)-3-Hydroxyoctanoyl-[acyl-carrier protein] + NADP <-> 3-oxooctanoyl-acp + NADPH + H+  (cytosol)
   Genes: gva:HMPREF0424_1197

20. Trans Dodec-2-Enoyl-[Acp] Reductase, EC 1.3.1.9, 2.3.1.86
   Dodecanoyl-ACP + NAD <-> (2E)-Dodecenoyl-[acp] + NADH + 2 H+  (cytosol)
   Genes: gva:HMPREF0424_1197 or sgy:Sgly_3035

21. Fatty-Acid Synthase, EC 2.3.1.85, 2.3.1.86, 4.2.1.58
   D-3-Hydroxydodecanoyl-[acp] <-> H2O + (2E)-Dodecenoyl-[acp]  (cytosol)
   Genes: gva:HMPREF0424_1197

22. 2enoyl-acp reductase (c10:0), EC 1.3.1.9, 2.3.1.86
   Decanoyl-ACP + NAD <-> (2E)-Decenoyl-[acp] + NADH + 2 H+  (cytosol)
   Genes: gva:HMPREF0424_1197 or sgy:Sgly_3035

23. Fatty-Acid Synthase, EC 2.3.1.85, 2.3.1.86, 4.2.1.58
   (R)-3-Hydroxydecanoyl-[acyl-carrier protein] <-> H2O + H+ + (2E)-Decenoyl-[acp]  (cytosol)
   Genes: gva:HMPREF0424_1197

24. Fatty-Acid Synthase, EC 2.3.1.85, 2.3.1.86, 4.2.1.58
   (R)-3-Hydroxyoctanoyl-[acyl-carrier protein] <-> (2E)-Octenoyl-[acp] + H2O  (cytosol)
   Genes: gva:HMPREF0424_1197

25. Trans Oct-2-Enoyl-[Acp] Reductase, EC 1.3.1.9, 2.3.1.86
   Octanoyl-ACP + NAD <-> NADH + H+ + (2E)-Octenoyl-[acp]  (cytosol)
   Genes: gva:HMPREF0424_1197 or sgy:Sgly_3035

26. Fatty-Acid Synthase, EC 2.3.1.85, 2.3.1.86, 4.2.1.59
   HMA <-> (2E)-Tetradecenoyl-[acp] + H2O  (cytosol)
   Genes: gva:HMPREF0424_1197

27. C-acyltransferase(decarboxylating, oxoacyl- and enoyl-reducing), EC 1.3.1.9, 2.3.1.86
   NAD + Myristoyl-ACP <-> NADH + 2 H+ + (2E)-Tetradecenoyl-[acp]  (cytosol)
   Genes: gva:HMPREF0424_1197 or sgy:Sgly_3035

28. 2enoyl-acp reductase (c16:0), EC 1.3.1.9, 2.3.1.86
   NAD + hexadecanoyl-acp <-> (2E)-Hexadecenoyl-[acp] + NADH + H+  (cytosol)
   Genes: gva:HMPREF0424_1197 or sgy:Sgly_3035

29. Fatty-Acid Synthase, EC 2.3.1.85, 2.3.1.86, 4.2.1.61
   2 H+ + R-3-hydroxypalmitoyl-acyl-carrierprotein- <-> H2O + (2E)-Hexadecenoyl-[acp]  (cytosol)
   Genes: gva:HMPREF0424_1197

30. Trans Hex-2-Enoyl-[Acp]-Reductase, EC 1.3.1.9, 2.3.1.86
   Hexanoyl-ACP + NAD <-> (2E)-Hexenoyl-[acp] + NADH + H+  (cytosol)
   Genes: gva:HMPREF0424_1197 or sgy:Sgly_3035

31. Fatty-Acid Synthase, EC 2.3.1.85, 2.3.1.86, 4.2.1.58
   D-3-Hydroxyhexanoyl-[acp] <-> H2O + (2E)-Hexenoyl-[acp]  (cytosol)
   Genes: gva:HMPREF0424_1197

32. 2enoyl-acp reductase (c4:0), EC 1.3.1.9, 2.3.1.86
   Butyryl-ACP + NAD <-> But-2-enoyl-[acyl-carrier protein] + NADH + 2 H+  (cytosol)
   Genes: gva:HMPREF0424_1197 or sgy:Sgly_3035

33. Crotonoyl-[Acyl-Carrier-Protein] Hydratase, EC 4.2.1.58
   (R)-3-Hydroxybutanoyl-[acyl-carrier protein] <-> H2O + But-2-enoyl-[acyl-carrier protein]  (cytosol)
   Genes: gva:HMPREF0424_1197

34. ACCOACr, EC 6.4.1.2
   ATP + Acetyl-CoA + H2CO3 -> ADP + Phosphate + H+ + Malonyl-CoA  (cytosol)
   Genes: gva:HMPREF0424_1199

Genes: gva:HMPREF0424_0812, gva:HMPREF0424_0860, gva:HMPREF0424_0949, gva:HMPREF0424_1197, sgy:Sgly_3035, gva:HMPREF0424_1199

Subsystem: Fatty acid biosynthesis